# Cardiolipin Biosynthesis CL(18:3(9Z,12Z,15Z)/20:3(8Z,11Z,14Z)/20:3(8Z,11Z,14Z)/20:4(5Z,8Z,11Z,14Z)) (SMP0086577, PW087596)

Organism: Caenorhabditis elegans
Category: Metabolite Pathway / Metabolic

## Summary
Cardiolipin (CL) is an important component of the inner mitochondrial membrane where it constitutes about 20% of the total lipid composition. It is essential for the optimal function of numerous enzymes that are involved in mitochondrial energy metabolism (Wikipedia). Cardiolipin biosynthesis occurs mainly in the mitochondria, but there also exists an alternative synthesis route for CDP-diacylglycerol that takes place in the endoplasmic reticulum. This second route may supplement this pathway. All membrane-localized enzymes are coloured dark green in the image. First, dihydroxyacetone phosphate (or glycerone phosphate) from glycolysis is used by the cytosolic enzyme glycerol-3-phosphate dehydrogenase [NAD(+)] to synthesize sn-glycerol 3-phosphate. Second, the mitochondrial outer membrane enzyme glycerol-3-phosphate acyltransferase esterifies an acyl-group to the sn-1 position of sn-glycerol 3-phosphate to form 1-acyl-sn-glycerol 3-phosphate (lysophosphatidic acid or LPA). Third, the enzyme 1-acyl-sn-glycerol-3-phosphate acyltransferase converts LPA into phosphatidic acid (PA or 1,2-diacyl-sn-glycerol 3-phosphate) by esterifying an acyl-group to the sn-2 position of the glycerol backbone. PA is then transferred to the inner mitochondrial membrane to continue cardiolipin synthesis. Fourth, magnesium-dependent phosphatidate cytidylyltransferase catalyzes the conversion of PA into CDP-diacylglycerol. Fifth, CDP-diacylglycerol--glycerol-3-phosphate 3-phosphatidyltransferase synthesizes phosphatidylglycerophosphate (PGP). Sixth, phosphatidylglycerophosphatase and protein-tyrosine phosphatase dephosphorylates PGP to form phosphatidylglycerol (PG). Last, cardiolipin synthase catalyzes the synthesis of cardiolipin by transferring a phosphatidyl group from a second CDP-diacylglycerol to PG.

## Steps
1. NADH + Dihydroxyacetone phosphate + Hydrogen Ion => NAD + Glycerol 3-phosphate; catalyst: Glycerol-3-phosphate dehydrogenase [NAD(+)], cytoplasmic (gpdh-2)
2. alpha-Linolenoyl-CoA + Glycerol 3-phosphate => Coenzyme A + LPA(18:3(9Z,12Z,15Z)/0:0); catalyst: Probable glycerol-3-phosphate acyltransferase, mitochondrial (acl-6)
3. Dihomo-gamma-Linolenoyl-CoA + LPA(18:3(9Z,12Z,15Z)/0:0) => Coenzyme A + PA(18:3(9Z,12Z,15Z)/20:3(8Z,11Z,14Z)); catalyst: Putative 1-acyl-sn-glycerol-3-phosphate acyltransferase acl-1 (acl-1)
4. Transport: PA(18:3(9Z,12Z,15Z)/20:3(8Z,11Z,14Z)) [Mitochondrial Outer Membrane] => PA(18:3(9Z,12Z,15Z)/20:3(8Z,11Z,14Z)) [Mitochondrial Inner Membrane]
5. Cytidine triphosphate + PA(18:3(9Z,12Z,15Z)/20:3(8Z,11Z,14Z)) => CDP-DG(18:3(9Z,12Z,15Z)/20:3(8Z,11Z,14Z)) + Pyrophosphate; catalyst: Phosphatidate cytidylyltransferase (cdgs-1); EC 2.7.7.41
6. CDP-DG(18:3(9Z,12Z,15Z)/20:3(8Z,11Z,14Z)) + Glycerol 3-phosphate => Cytidine monophosphate + PGP(18:3(9Z,12Z,15Z)/20:3(8Z,11Z,14Z)); catalyst: CDP-diacylglycerol--glycerol-3-phosphate 3-phosphatidyltransferase (pgs-1); EC 2.7.8.5
7. Water + PGP(18:3(9Z,12Z,15Z)/20:3(8Z,11Z,14Z)) => PG(18:3(9Z,12Z,15Z)/20:3(8Z,11Z,14Z)) + Phosphate; catalyst: Uncharacterized protein (F13D11.3)
8. CDP-DG(20:3(8Z,11Z,14Z)/20:4(5Z,8Z,11Z,14Z)) + PG(18:3(9Z,12Z,15Z)/20:3(8Z,11Z,14Z)) => Cytidine monophosphate + CL(18:3(9Z,12Z,15Z)/20:3(8Z,11Z,14Z)/20:3(8Z,11Z,14Z)/20:4(5Z,8Z,11Z,14Z)); catalyst: Probable cardiolipin synthase (CMP-forming) (crls-1)

## Linked pathways
Glycolysis via Dihydroxyacetone phosphate

## Proteins
Probable glycerol-3-phosphate dehydrogenase 2 (gpdh-2, P34517); Probable cardiolipin synthase (CMP-forming) (crls-1, O01916); Uncharacterized protein (F13D11.3, Q19388); CDP-diacylglycerol--glycerol-3-phosphate 3-phosphatidyltransferase (pgs-1, Q9BL79); Phosphatidate cytidylyltransferase (cdgs-1, P53439); Putative 1-acyl-sn-glycerol-3-phosphate acyltransferase acl-1 (acl-1, Q93841); Probable glycerol-3-phosphate acyltransferase, mitochondrial (acl-6, Q22949)

## Metabolites
CDP-DG(18:3(9Z,12Z,15Z)/20:3(8Z,11Z,14Z)); CDP-DG(20:3(8Z,11Z,14Z)/20:4(5Z,8Z,11Z,14Z)); CL(18:3(9Z,12Z,15Z)/20:3(8Z,11Z,14Z)/20:3(8Z,11Z,14Z)/20:4(5Z,8Z,11Z,14Z)); Coenzyme A; Cytidine monophosphate; Cytidine triphosphate; Dihomo-gamma-Linolenoyl-CoA; Dihydroxyacetone phosphate; Glycerol 3-phosphate; Hydrogen Ion; LPA(18:3(9Z,12Z,15Z)/0:0); NAD; NADH; PA(18:3(9Z,12Z,15Z)/20:3(8Z,11Z,14Z)); PG(18:3(9Z,12Z,15Z)/20:3(8Z,11Z,14Z)); PGP(18:3(9Z,12Z,15Z)/20:3(8Z,11Z,14Z)); Phosphate; Pyrophosphate; Water; alpha-Linolenoyl-CoA

## References
PMID 22409430, PMID 28978773, PMID 26121959, PMID 7906398, PMID 9851916, PMID 24449268